Pathway: Biosynthesis of secondary metabolites - Hymenobacter sp. APR13 (part 2 of 2)
KEGG pathway hym01110
Organism: Hymenobacter sp. APR13 (Prokaryotes > Bacteria > Bacteroidota > Hymenobacter)
Genes are placed on KEGG's reference pathway by orthology. The organism may not use every step.

[Further reactions]
Propanoyl-CoA + Acetyl-CoA <=> 2-Methylacetoacetyl-CoA. Propanoyl-CoA + Acetyl-CoA <=> CoA + 2-Methylacetoacetyl-CoA (R00927, EC 2.3.1.16). Catalysed by acetyl-CoA acyltransferase: N008_06010.
cis-beta-D-Glucosyl-2-hydroxycinnamate <=> cis-2-Hydroxycinnamate. cis-beta-D-Glucosyl-2-hydroxycinnamate + H2O <=> cis-2-Hydroxycinnamate + D-Glucose (R04998, EC 3.2.1.21). Catalysed by beta-glucosidase: N008_09585, N008_15020; beta-glucosidase: N008_16565.
Acetaldehyde <=> Acetate. Acetaldehyde + NADP+ + H2O <=> Acetate + NADPH + H+ (R00711, EC 1.2.1.-). Catalysed by aldehyde dehydrogenase: N008_04615.
Malonyl-CoA <=> Dodecanoyl-[acyl-carrier protein]. Malonyl-CoA + Acetyl-CoA <=> Dodecanoyl-[acyl-carrier protein] (R11671). Catalysed by 3-oxoacyl-[acyl-carrier protein] reductase: N008_02900, N008_07405; enoyl-[acyl-carrier protein] reductase I: N008_03685; [acyl-carrier-protein] S-malonyltransferase: N008_02030.
L-Aspartate <=> Oxaloacetate. L-Aspartate + 2-Oxoglutarate <=> Oxaloacetate + L-Glutamate (R00355, EC 2.6.1.1). Catalysed by aspartate aminotransferase: N008_03005, N008_04960, N008_14965, N008_19200.
Oxaloacetate <=> Phosphoenolpyruvate. ATP + Oxaloacetate <=> ADP + Phosphoenolpyruvate + CO2 (R00341, EC 4.1.1.49). Catalysed by phosphoenolpyruvate carboxykinase (ATP): N008_16745.
Pyruvate <=> Acetyl-CoA. Pyruvate + CoA + NAD+ <=> Acetyl-CoA + CO2 + NADH + H+ (R00209, EC 1.2.1.104). Catalysed by pyruvate dehydrogenase E1 component subunit alpha: N008_08140; pyruvate dehydrogenase E1 component subunit beta: N008_19940; dihydrolipoyl dehydrogenase: N008_02885, N008_10060, N008_21590; pyruvate dehydrogenase E2 component (dihydrolipoyllysine-residue acetyltransferase): N008_14650.
Sinapyl alcohol <=> Syringyl lignin (R03919, EC 1.11.1.21). Catalysed by catalase-peroxidase: N008_14775.
Dopamine <=> 3,4-Dihydroxyphenylacetaldehyde. Dopamine + H2O + Oxygen <=> 3,4-Dihydroxyphenylacetaldehyde + Ammonia + Hydrogen peroxide (R04300, EC 1.4.3.4). Catalysed by monoamine oxidase: N008_15550, N008_20615.
L-Tyrosine <=> 3-(4-Hydroxyphenyl)pyruvate. L-Tyrosine + 2-Oxoglutarate <=> 3-(4-Hydroxyphenyl)pyruvate + L-Glutamate (R00734, EC 2.6.1.1, 2.6.1.9). Catalysed by aspartate aminotransferase: N008_03005, N008_04960, N008_14965, N008_19200; histidinol-phosphate aminotransferase: N008_18095.
Coniferyl alcohol <=> Guaiacyl lignin (R02596, EC 1.11.1.21). Catalysed by catalase-peroxidase: N008_14775.
4-Coumaryl alcohol <=> p-Hydroxyphenyl lignin (R04007, EC 1.11.1.21). Catalysed by catalase-peroxidase: N008_14775.
all-trans-Neurosporene <=> beta-Zeacarotene (R04801, EC 5.5.1.19). Catalysed by lycopene beta-cyclase: N008_07240.
Dimethylallyl diphosphate <=> tRNA containing 6-isopentenyladenosine. Dimethylallyl diphosphate + tRNA adenine <=> Diphosphate + tRNA containing 6-isopentenyladenosine (R01122, EC 2.5.1.75). Catalysed by tRNA dimethylallyltransferase: N008_15750.
Dimethylallyl diphosphate <=> 1-Hydroxy-2-methyl-2-butenyl 4-diphosphate. Dimethylallyl diphosphate + 2 Oxidized ferredoxin + H2O <=> 1-Hydroxy-2-methyl-2-butenyl 4-diphosphate + 2 Reduced ferredoxin + 2 H+ (R08210, EC 1.17.7.4). Catalysed by 4-hydroxy-3-methylbut-2-en-1-yl diphosphate reductase: N008_02190, N008_04755.
Menaquinone <=> Menaquinol. Menaquinone + H+ + NADH <=> Menaquinol + NAD+ (R02964, EC 1.6.5.2). Catalysed by NAD(P)H dehydrogenase (quinone): N008_11065.
Phylloquinol <=> Phylloquinone. Phylloquinone + NADH + H+ <=> Phylloquinol + NAD+ (R03816, EC 1.6.5.2). Catalysed by NAD(P)H dehydrogenase (quinone): N008_11065.
L-Valine <=> 3-Methyl-2-oxobutanoic acid. L-Valine + H2O + NAD+ <=> 3-Methyl-2-oxobutanoic acid + Ammonia + NADH + H+ (R01434, EC 1.4.1.9). Catalysed by leucine dehydrogenase: N008_07735.
L-Isoleucine <=> (S)-3-Methyl-2-oxopentanoic acid. L-Isoleucine + NAD+ + H2O <=> (S)-3-Methyl-2-oxopentanoic acid + Ammonia + NADH + H+ (R02196, EC 1.4.1.9). Catalysed by leucine dehydrogenase: N008_07735.
2-Oxoglutarate <=> Succinyl-CoA. 2-Oxoglutarate + CoA + NAD+ <=> Succinyl-CoA + CO2 + NADH + H+ (R08549, EC 1.2.1.105). Catalysed by 2-oxoglutarate dehydrogenase E1 component: N008_10005; dihydrolipoyl dehydrogenase: N008_02885, N008_10060, N008_21590; 2-oxoglutarate dehydrogenase E2 component (dihydrolipoamide succinyltransferase): N008_00750, N008_10010.
N-Acetyl-L-glutamate <=> N-Acetyl-L-glutamate 5-phosphate. ATP + N-Acetyl-L-glutamate <=> ADP + N-Acetyl-L-glutamate 5-phosphate (R02649, EC 2.7.2.8). Catalysed by acetylglutamate kinase: N008_02865.
Uroporphyrinogen I <=> Coproporphyrinogen I. Uroporphyrinogen I <=> Coproporphyrinogen I + 4 CO2 (R04972, EC 4.1.1.37). Catalysed by uroporphyrinogen decarboxylase: hemE.
Coproporphyrinogen III <=> Coproporphyrin III. Coproporphyrinogen III + 3 Oxygen <=> Coproporphyrin III + 3 Hydrogen peroxide (R04178, EC 1.3.3.15). Catalysed by protoporphyrinogen/coproporphyrinogen III oxidase: N008_14235.
Protoporphyrin <=> Magnesium protoporphyrin. ATP + Protoporphyrin + Magnesium cation + H2O <=> ADP + Orthophosphate + Magnesium protoporphyrin + 2 H+ (R03877, EC 6.6.1.1). Catalysed by magnesium chelatase subunit I: N008_19325.
Heme <=> Heme O. Heme + H2O + trans,trans-Farnesyl diphosphate <=> Heme O + Diphosphate (R07411, EC 2.5.1.141). Catalysed by heme o synthase: N008_13430.
Heme O <=> Heme A. Heme O + H2O + 2 Acceptor <=> Heme A + 2 Reduced acceptor (R07412, EC 1.17.99.9). Catalysed by heme a synthase: N008_13425.
3-Phospho-D-glycerate <=> 3-Phosphonooxypyruvate. 3-Phospho-D-glycerate + NAD+ <=> 3-Phosphonooxypyruvate + NADH + H+ (R01513, EC 1.1.1.95). Catalysed by D-3-phosphoglycerate dehydrogenase / 2-oxoglutarate reductase: N008_13775, N008_19595.
L-Serine <=> Pyruvate. L-Serine <=> Pyruvate + Ammonia (R00220, EC 4.3.1.17). Catalysed by L-serine dehydratase: N008_06525, N008_17615.
O-Phospho-L-serine <=> 3-Phosphonooxypyruvate. O-Phospho-L-serine + 2-Oxoglutarate <=> 3-Phosphonooxypyruvate + L-Glutamate (R04173, EC 2.6.1.52). Catalysed by phosphoserine aminotransferase: N008_00860.
L-Serine <=> L-Cysteine. L-Serine + Hydrogen sulfide <=> L-Cysteine + H2O (R00891, EC 4.2.1.22). Catalysed by cystathionine beta-synthase: N008_04785.
L-Serine <=> L-Cystathionine. L-Serine + L-Homocysteine <=> L-Cystathionine + H2O (R01290, EC 4.2.1.22). Catalysed by cystathionine beta-synthase: N008_04785.
L-Cystathionine <=> L-Cysteine. L-Cystathionine + H2O <=> L-Cysteine + Ammonia + 2-Oxobutanoate (R01001, EC 4.4.1.1). Catalysed by cystathionine gamma-lyase: N008_12435.
L-Homocysteine <=> L-Methionine. 5-Methyltetrahydrofolate + L-Homocysteine <=> Tetrahydrofolate + L-Methionine (R00946, EC 2.1.1.13). Catalysed by 5-methyltetrahydrofolate--homocysteine methyltransferase: N008_09100.
2-Oxo-5-methylthiopentanoic acid <=> Homomethionine. 2-Oxo-5-methylthiopentanoic acid + L-Amino acid <=> Homomethionine + 2-Oxo acid (R08622, EC 2.6.1.-). Catalysed by branched-chain amino acid aminotransferase: N008_13185.
2-Phospho-D-glycerate <=> Phosphoenolpyruvate. 2-Phospho-D-glycerate <=> Phosphoenolpyruvate + H2O (R00658, EC 4.2.1.11). Catalysed by enolase 1/2/3: eno (N008_11505).
2-Phospho-D-glycerate <=> 3-Phospho-D-glycerate (R01518, EC 5.4.2.12). Catalysed by 2,3-bisphosphoglycerate-independent phosphoglycerate mutase: N008_08780.
Ammonia <=> L-Glutamine. L-Glutamine + H2O <=> L-Glutamate + Ammonia (R00256, EC 3.5.1.2, 6.3.5.5). Catalysed by carbamoyl-phosphate synthase large subunit: N008_02805; carbamoyl-phosphate synthase small subunit: N008_02810; phosphoribosylformylglycinamidine synthase subunit PurQ / glutaminase: N008_10295.
L-Proline <=> (S)-1-Pyrroline-5-carboxylate. L-Proline + NAD+ <=> (S)-1-Pyrroline-5-carboxylate + NADH + H+ (R01248, EC 1.5.1.2). Catalysed by pyrroline-5-carboxylate reductase: N008_19030.
L-Proline <=> (S)-1-Pyrroline-5-carboxylate. L-Proline + NADP+ <=> (S)-1-Pyrroline-5-carboxylate + NADPH + H+ (R01251, EC 1.5.1.2). Catalysed by pyrroline-5-carboxylate reductase: N008_19030.
L-Proline <=> (S)-1-Pyrroline-5-carboxylate. L-Proline + Quinone <=> (S)-1-Pyrroline-5-carboxylate + Hydroquinone (R01253, EC 1.5.5.2). Catalysed by proline dehydrogenase: N008_03555.
Links D-Glyceraldehyde and D-Glycerate. D-Glyceraldehyde + NAD+ + H2O <=> D-Glycerate + NADH + H+ (R01752, EC 1.2.1.3). Catalysed by aldehyde dehydrogenase (NAD+): N008_10150.
CDP-diacylglycerol <=> Phosphatidylserine. CDP-diacylglycerol + L-Serine <=> CMP + Phosphatidylserine (R01800, EC 2.7.8.8). Catalysed by CDP-diacylglycerol---serine O-phosphatidyltransferase: N008_05595.
Phosphatidylserine <=> Phosphatidylethanolamine. Phosphatidylserine <=> Phosphatidylethanolamine + CO2 (R02055, EC 4.1.1.65). Catalysed by phosphatidylserine decarboxylase: N008_07580.
Phosphatidate <=> CDP-diacylglycerol. CTP + Phosphatidate <=> Diphosphate + CDP-diacylglycerol (R01799, EC 2.7.7.41). Catalysed by phosphatidate cytidylyltransferase: N008_07590.
Phosphatidate <=> 1-Acyl-sn-glycerol 3-phosphate. Phosphatidate + CoA <=> 1-Acyl-sn-glycerol 3-phosphate + Acyl-CoA (R02241, EC 2.3.1.51). Catalysed by 1-acyl-sn-glycerol-3-phosphate acyltransferase: N008_13210.
1,2-Diacyl-sn-glycerol <=> Phosphatidate. ATP + 1,2-Diacyl-sn-glycerol <=> ADP + Phosphatidate (R02240, EC 2.7.1.107). Catalysed by diacylglycerol kinase (ATP): N008_08660.
ADP <=> ATP. ATP + NDP <=> ADP + Nucleoside triphosphate (R00331, EC 2.7.4.6). Catalysed by nucleoside-diphosphate kinase: N008_05395.
L-Ornithine <=> L-Glutamate 5-semialdehyde. L-Ornithine + 2-Oxoglutarate <=> L-Glutamate 5-semialdehyde + L-Glutamate (R00667, EC 2.6.1.13). Catalysed by ornithine--oxo-acid transaminase: N008_09595.
N-Acetyl-L-glutamate 5-semialdehyde <=> N-Acetyl-L-glutamate 5-phosphate. N-Acetyl-L-glutamate 5-semialdehyde + Orthophosphate + NADP+ <=> N-Acetyl-L-glutamate 5-phosphate + NADPH + H+ (R03443, EC 1.2.1.38). Catalysed by N-acetyl-gamma-glutamyl-phosphate reductase: N008_02850.
S-Adenosylmethioninamine + Putrescine <=> Spermidine. S-Adenosylmethioninamine + Putrescine <=> 5'-Methylthioadenosine + Spermidine (R01920, EC 2.5.1.16). Catalysed by spermidine synthase: N008_02625, N008_11045.
sn-Glycerol 3-phosphate <=> Glycerone phosphate. sn-Glycerol 3-phosphate + NAD+ <=> Glycerone phosphate + NADH + H+ (R00842, EC 1.1.1.94). Catalysed by glycerol-3-phosphate dehydrogenase (NAD(P)+): N008_17635.
sn-Glycerol 3-phosphate <=> Glycerone phosphate. sn-Glycerol 3-phosphate + NADP+ <=> Glycerone phosphate + NADPH + H+ (R00844, EC 1.1.1.94). Catalysed by glycerol-3-phosphate dehydrogenase (NAD(P)+): N008_17635.
sn-Glycerol 3-phosphate <=> Glycerone phosphate. sn-Glycerol 3-phosphate + FAD <=> Glycerone phosphate + FADH2 (R00848, EC 1.1.5.3). Catalysed by glycerol-3-phosphate dehydrogenase: N008_19105.
sn-Glycerol 3-phosphate <=> 1-Acyl-sn-glycerol 3-phosphate. sn-Glycerol 3-phosphate + Acyl-CoA <=> 1-Acyl-sn-glycerol 3-phosphate + CoA (R00851, EC 2.3.1.15). Catalysed by glycerol-3-phosphate O-acyltransferase / dihydroxyacetone phosphate acyltransferase: N008_08475.
sn-Glycerol 3-phosphate <=> 1-Acyl-sn-glycerol 3-phosphate. Acyl phosphate + sn-Glycerol 3-phosphate <=> 1-Acyl-sn-glycerol 3-phosphate + Orthophosphate (R12241, EC 2.3.1.275). Catalysed by acyl phosphate:glycerol-3-phosphate acyltransferase: N008_10775.
D-Ribulose 5-phosphate <=> D-Xylulose 5-phosphate (R01529, EC 5.1.3.1). Catalysed by ribulose-phosphate 3-epimerase: N008_18140.
2-Polyprenyl-6-methoxy-1,4-benzoquinone <=> 2-Polyprenyl-3-methyl-6-methoxy-1,4-benzoquinone. 2-Polyprenyl-6-methoxy-1,4-benzoquinone + S-Adenosyl-L-methionine <=> 2-Polyprenyl-3-methyl-6-methoxy-1,4-benzoquinone + S-Adenosyl-L-homocysteine (R08774). Catalysed by demethylmenaquinone methyltransferase / 2-methoxy-6-polyprenyl-1,4-benzoquinol methylase: N008_19255.
D-Fructose 6-phosphate <=> D-Fructose 1,6-bisphosphate. ATP + D-Fructose 6-phosphate <=> ADP + D-Fructose 1,6-bisphosphate (R00756, EC 2.7.1.11). Catalysed by 6-phosphofructokinase 1: N008_15755.
D-Fructose 1,6-bisphosphate <=> Glycerone phosphate + D-Glyceraldehyde 3-phosphate (R01068, EC 4.1.2.13). Catalysed by fructose-bisphosphate aldolase, class II: N008_07755; fructose-bisphosphate aldolase, class I: N008_12495.
D-Glyceraldehyde 3-phosphate <=> Glycerone phosphate (R01015, EC 5.3.1.1). Catalysed by triosephosphate isomerase (TIM): N008_10745.
D-Glyceraldehyde 3-phosphate <=> 3-Phospho-D-glyceroyl phosphate. D-Glyceraldehyde 3-phosphate + Orthophosphate + NAD+ <=> 3-Phospho-D-glyceroyl phosphate + NADH + H+ (R01061, EC 1.2.1.12). Catalysed by glyceraldehyde 3-phosphate dehydrogenase (phosphorylating): gapA (N008_16095).
D-Glyceraldehyde 3-phosphate + D-Fructose 6-phosphate <=> D-Erythrose 4-phosphate + D-Xylulose 5-phosphate. D-Fructose 6-phosphate + D-Glyceraldehyde 3-phosphate <=> D-Erythrose 4-phosphate + D-Xylulose 5-phosphate (R01067, EC 2.2.1.1). Catalysed by transketolase: N008_15815, N008_15830.
D-Glyceraldehyde 3-phosphate + Sedoheptulose 7-phosphate <=> D-Xylulose 5-phosphate + D-Ribose 5-phosphate. Sedoheptulose 7-phosphate + D-Glyceraldehyde 3-phosphate <=> D-Ribose 5-phosphate + D-Xylulose 5-phosphate (R01641, EC 2.2.1.1). Catalysed by transketolase: N008_15815, N008_15830.
D-Ribose 5-phosphate <=> 5-Phospho-alpha-D-ribose 1-diphosphate. ATP + D-Ribose 5-phosphate <=> AMP + 5-Phospho-alpha-D-ribose 1-diphosphate (R01049, EC 2.7.6.1). Catalysed by ribose-phosphate pyrophosphokinase: N008_04390.
D-Ribose 5-phosphate <=> D-Ribulose 5-phosphate (R01056, EC 5.3.1.6). Catalysed by ribose 5-phosphate isomerase B: N008_08420.
D-Glyceraldehyde 3-phosphate + Sedoheptulose 7-phosphate <=> D-Erythrose 4-phosphate + D-Fructose 6-phosphate. Sedoheptulose 7-phosphate + D-Glyceraldehyde 3-phosphate <=> D-Erythrose 4-phosphate + D-Fructose 6-phosphate (R08575, EC 2.2.1.2). Catalysed by transaldolase: N008_00325.
D-Fructose 6-phosphate <=> D-Fructose 1,6-bisphosphate. D-Fructose 1,6-bisphosphate + H2O <=> D-Fructose 6-phosphate + Orthophosphate (R00762, EC 3.1.3.11). Catalysed by fructose-1,6-bisphosphatase I: N008_19280.
2-Oxoadipate <=> Glutaryl-CoA. 2-Oxoadipate + CoA + NAD+ <=> Glutaryl-CoA + CO2 + NADH + H+ (R01933, EC 1.2.1.-). Catalysed by dihydrolipoyl dehydrogenase: N008_02885, N008_10060, N008_21590; 2-oxoglutarate dehydrogenase E2 component (dihydrolipoamide succinyltransferase): N008_00750, N008_10010.
Glutaryl-CoA <=> Crotonoyl-CoA. Glutaryl-CoA + Electron-transferring flavoprotein <=> Crotonoyl-CoA + Reduced electron-transferring flavoprotein + CO2 (R02488, EC 1.3.8.6). Catalysed by glutaryl-CoA dehydrogenase: N008_11995.
Indole <=> L-Tryptophan. L-Serine + Indole <=> L-Tryptophan + H2O (R00674, EC 4.2.1.20). Catalysed by tryptophan synthase alpha chain: N008_00595; tryptophan synthase beta chain: N008_00600.
S-Adenosyl-L-methionine <=> S-Adenosylmethioninamine. S-Adenosyl-L-methionine + H+ <=> S-Adenosylmethioninamine + CO2 (R00178, EC 4.1.1.50). Catalysed by S-adenosylmethionine decarboxylase: N008_02605.
L-Arginine <=> Urea + L-Ornithine. L-Arginine + H2O <=> L-Ornithine + Urea (R00551, EC 3.5.3.1). Catalysed by arginase: N008_14260.
L-Arginine <=> Agmatine. L-Arginine <=> Agmatine + CO2 (R00566, EC 4.1.1.19). Catalysed by arginine decarboxylase: N008_14255.
Agmatine <=> Putrescine. Agmatine + H2O <=> Putrescine + Urea (R01157, EC 3.5.3.11). Catalysed by agmatinase: N008_19705.
Propanoyl-CoA <=> (S)-Methylmalonyl-CoA. ATP + Propanoyl-CoA + HCO3- <=> ADP + Orthophosphate + (S)-Methylmalonyl-CoA (R01859, EC 6.4.1.3). Catalysed by propionyl-CoA carboxylase beta subunit: N008_03495.
Prephenate <=> 3-(4-Hydroxyphenyl)pyruvate. Prephenate + NAD+ <=> 3-(4-Hydroxyphenyl)pyruvate + CO2 + NADH + H+ (R01728, EC 1.3.1.12). Catalysed by prephenate dehydrogenase: N008_08460.
Isocitrate <=> 2-Oxoglutarate. Isocitrate + NAD+ <=> 2-Oxoglutarate + CO2 + NADH + H+ (R00709, EC 1.1.1.41). Catalysed by isocitrate dehydrogenase (NAD+): N008_07720.
Isocitrate <=> Oxalosuccinate. Isocitrate + NADP+ <=> Oxalosuccinate + NADPH + H+ (R01899, EC 1.1.1.42). Catalysed by isocitrate dehydrogenase: N008_04915, N008_05690.
Oxalosuccinate <=> 2-Oxoglutarate. Oxalosuccinate <=> 2-Oxoglutarate + CO2 (R00268, EC 1.1.1.42). Catalysed by isocitrate dehydrogenase: N008_04915, N008_05690.
(S)-Malate <=> Oxaloacetate. (S)-Malate + Quinone <=> Oxaloacetate + Hydroquinone (R00361, EC 1.1.5.4). Catalysed by malate dehydrogenase (quinone): N008_01235.
(S)-Malate <=> Fumarate. (S)-Malate <=> Fumarate + H2O (R01082, EC 4.2.1.2). Catalysed by fumarate hydratase, class II: N008_08645.
D-Glucose 1-phosphate <=> alpha-D-Glucose 6-phosphate (R00959, EC 5.4.2.2). Catalysed by phosphoglucomutase: N008_15065.
alpha-D-Glucose 6-phosphate <=> beta-D-Glucose 6-phosphate (R02739, EC 5.3.1.9). Catalysed by glucose-6-phosphate isomerase: N008_13115.
D-Glucono-1,5-lactone 6-phosphate <=> 6-Phospho-D-gluconate. D-Glucono-1,5-lactone 6-phosphate + H2O <=> 6-Phospho-D-gluconate (R02035, EC 3.1.1.31). Catalysed by 6-phosphogluconolactonase: N008_16995.
alpha-D-Glucose 6-phosphate <=> beta-D-Fructose 6-phosphate (R02740, EC 5.3.1.9). Catalysed by glucose-6-phosphate isomerase: N008_13115.
alpha-D-Glucose 6-phosphate <=> D-Fructose 6-phosphate (R13199, EC 5.3.1.9). Catalysed by glucose-6-phosphate isomerase: N008_13115.
D-Glucose 1-phosphate <=> D-Glucose 6-phosphate (R08639, EC 5.4.2.2). Catalysed by phosphoglucomutase: N008_15065.
D-Glucose 6-phosphate <=> D-Fructose 6-phosphate (R00771, EC 5.3.1.9). Catalysed by glucose-6-phosphate isomerase: N008_13115.
1D-myo-Inositol 3-phosphate <=> myo-Inositol. 1D-myo-Inositol 3-phosphate + H2O <=> myo-Inositol + Orthophosphate (R01187, EC 3.1.3.25). Catalysed by myo-inositol-1(or 4)-monophosphatase: N008_01605, N008_08565.
Starch <=> D-Glucose 1-phosphate. Starch + Orthophosphate <=> Amylose + D-Glucose 1-phosphate (R02111, EC 2.4.1.1). Catalysed by glycogen phosphorylase: N008_08335; 4-alpha-glucanotransferase: N008_09265.
Starch <=> Maltose + Dextrin. Starch <=> Dextrin + Maltose (R02112, EC 3.2.1.1). Catalysed by alpha-amylase: N008_11575, N008_16645, N008_19665.
Maltodextrin <=> Maltose. Maltodextrin + H2O <=> Maltose (R11262, EC 3.2.1.1). Catalysed by alpha-amylase: N008_11575, N008_16645, N008_19665.
alpha,alpha-Trehalose <=> D-Glucose. alpha,alpha-Trehalose + H2O <=> 2 D-Glucose (R00010, EC 3.2.1.28). Catalysed by alpha,alpha-trehalase: N008_19015.
L-Homoserine <=> O-Succinyl-L-homoserine. Succinyl-CoA + L-Homoserine <=> CoA + O-Succinyl-L-homoserine (R01777, EC 2.3.1.46). Catalysed by homoserine O-acetyltransferase/O-succinyltransferase: N008_05740.
Succinate <=> Succinyl-CoA. ATP + Succinate + CoA <=> ADP + Orthophosphate + Succinyl-CoA (R00405, EC 6.2.1.5). Catalysed by succinyl-CoA synthetase alpha subunit: N008_04790; succinyl-CoA synthetase beta subunit: sucC (N008_01770).
Succinate <=> Fumarate. Quinone + Succinate <=> Hydroquinone + Fumarate (R02164, EC 1.3.5.1). Catalysed by succinate dehydrogenase flavoprotein subunit: sdhA (N008_02045); succinate dehydrogenase iron-sulfur subunit: N008_02050; succinate dehydrogenase cytochrome b subunit: N008_02040.
L-Threonine <=> Glycine. L-Threonine <=> Glycine + Acetaldehyde (R00751, EC 4.1.2.48). Catalysed by threonine aldolase: N008_14845.
(3R,2'S)-Myxol 2'-alpha-L-fucoside <=> (3S,2'S)-4-Ketomyxol 2'-alpha-L-fucoside. (3R,2'S)-Myxol 2'-alpha-L-fucoside + 2 Reduced acceptor + 2 Oxygen <=> (3S,2'S)-4-Ketomyxol 2'-alpha-L-fucoside + 2 Acceptor + 3 H2O (R07557, EC 1.14.99.64). Catalysed by beta-carotene/zeaxanthin 4-ketolase: N008_02185.
Links Echinenone and 3'-Hydroxyechinenone. Echinenone + 2 Reduced ferredoxin + H+ + Oxygen <=> 3'-Hydroxyechinenone + 2 Oxidized ferredoxin + H2O (R07561, EC 1.14.15.24). Catalysed by beta-carotene 3-hydroxylase: N008_02220.
Links 3'-Hydroxyechinenone and Phoenicoxanthin. 3'-Hydroxyechinenone + 2 Reduced acceptor + 2 Oxygen <=> Phoenicoxanthin + 2 Acceptor + 3 H2O (R07566, EC 1.14.99.64). Catalysed by beta-carotene/zeaxanthin 4-ketolase: N008_02185.
Links 3'-Hydroxyechinenone and Adonixanthin. 3'-Hydroxyechinenone + 2 Reduced ferredoxin + H+ + Oxygen <=> Adonixanthin + 2 Oxidized ferredoxin + H2O (R07569, EC 1.14.15.24). Catalysed by beta-carotene 3-hydroxylase: N008_02220.
Adonixanthin <=> Astaxanthin. Adonixanthin + 2 Reduced acceptor + 2 Oxygen <=> Astaxanthin + 2 Acceptor + 3 H2O (R07573, EC 1.14.99.64). Catalysed by beta-carotene/zeaxanthin 4-ketolase: N008_02185.
Echinenone <=> 3-Hydroxyechinenone. Echinenone + 2 Reduced ferredoxin + H+ + Oxygen <=> 3-Hydroxyechinenone + 2 Oxidized ferredoxin + H2O (R07562, EC 1.14.15.24). Catalysed by beta-carotene 3-hydroxylase: N008_02220.
3-Hydroxyechinenone <=> Phoenicoxanthin. 3-Hydroxyechinenone + 2 Reduced acceptor + 2 Oxygen <=> Phoenicoxanthin + 2 Acceptor + 3 H2O (R07567, EC 1.14.99.63). Catalysed by beta-carotene/zeaxanthin 4-ketolase: N008_02185.
3-Hydroxyechinenone <=> Adonixanthin. 3-Hydroxyechinenone + 2 Reduced ferredoxin + H+ + Oxygen <=> Adonixanthin + 2 Oxidized ferredoxin + H2O (R07570, EC 1.14.15.24). Catalysed by beta-carotene 3-hydroxylase: N008_02220.
Zeaxanthin <=> Adonixanthin. Zeaxanthin + 2 Reduced acceptor + 2 Oxygen <=> Adonixanthin + 2 Acceptor + 3 H2O (R07571, EC 1.14.99.64). Catalysed by beta-carotene/zeaxanthin 4-ketolase: N008_02185.
Links beta-Cryptoxanthin and 3'-Hydroxyechinenone. beta-Cryptoxanthin + 2 Reduced acceptor + 2 Oxygen <=> 3'-Hydroxyechinenone + 2 Acceptor + 3 H2O (R07564, EC 1.14.99.63). Catalysed by beta-carotene/zeaxanthin 4-ketolase: N008_02185.
beta-Cryptoxanthin <=> 3-Hydroxyechinenone. beta-Cryptoxanthin + 2 Reduced acceptor + 2 Oxygen <=> 3-Hydroxyechinenone + 2 Acceptor + 3 H2O (R07565, EC 1.14.99.64). Catalysed by beta-carotene/zeaxanthin 4-ketolase: N008_02185.
Penicillin <=> 6-Aminopenicillanate. Penicillin + H2O <=> Carboxylate + 6-Aminopenicillanate (R02170, EC 3.5.1.11). Catalysed by penicillin G amidase: N008_06990.
Fe-coproporphyrin III <=> Coproporphyrin III. Fe-coproporphyrin III + 2 H+ <=> Coproporphyrin III + Fe2+ (R11329, EC 4.99.1.9). Catalysed by protoporphyrin/coproporphyrin ferrochelatase: N008_06070.
Aminofructose 6-phosphate <=> Iminoerythrose 4-phosphate. Aminofructose 6-phosphate + D-Ribose 5-phosphate <=> Iminoerythrose 4-phosphate + Sedoheptulose 7-phosphate (R06590, EC 2.2.1.1). Catalysed by transketolase: N008_15815, N008_15830.
4,4'-Diaponeurosporene <=> 4,4'-Diaponeurosporenic acid. 4,4'-Diaponeurosporene + 3 Reduced acceptor + 3 Oxygen <=> 4,4'-Diaponeurosporenic acid + 3 Acceptor + 4 H2O (R07654). Catalysed by diapolycopene oxygenase: N008_08365.
4,4'-Diapolycopene <=> 4,4'-Diapolycopenedial. 4,4'-Diapolycopene + 4 Reduced acceptor + 4 Oxygen <=> 4,4'-Diapolycopenedial + 4 Acceptor + 6 H2O (R09671, EC 1.14.99.44). Catalysed by diapolycopene oxygenase: N008_08365.
AMP <=> ADP. ATP + AMP <=> 2 ADP (R00127, EC 2.7.4.3). Catalysed by adenylate kinase: N008_03860.
IMP <=> 1-(5'-Phosphoribosyl)-5-formamido-4-imidazolecarboxamide. IMP + H2O <=> 1-(5'-Phosphoribosyl)-5-formamido-4-imidazolecarboxamide (R01127, EC 3.5.4.10). Catalysed by phosphoribosylaminoimidazolecarboxamide formyltransferase / IMP cyclohydrolase: N008_05480.
IMP <=> Xanthosine 5'-phosphate. IMP + NAD+ + H2O <=> Xanthosine 5'-phosphate + NADH + H+ (R01130, EC 1.1.1.205). Catalysed by IMP dehydrogenase: N008_11925.
Xanthosine 5'-phosphate <=> Xanthine. Xanthosine 5'-phosphate + Diphosphate <=> Xanthine + 5-Phospho-alpha-D-ribose 1-diphosphate (R02142, EC 2.4.2.8). Catalysed by hypoxanthine phosphoribosyltransferase: N008_03865.
Xanthosine 5'-phosphate <=> Xanthosine. Xanthosine 5'-phosphate + H2O <=> Xanthosine + Orthophosphate (R02719, EC 3.1.3.5). Catalysed by 5'-nucleotidase: N008_03775, N008_13050; 5'/3'-nucleotidase: N008_18980.
Xanthosine <=> Xanthine. Xanthosine + Orthophosphate <=> Xanthine + alpha-D-Ribose 1-phosphate (R02297, EC 2.4.2.1). Catalysed by purine-nucleoside phosphorylase: N008_02755.
L-Asparagine <=> L-Aspartate. ATP + L-Aspartate + Ammonia <=> AMP + Diphosphate + L-Asparagine (R00483, EC 6.3.1.1). Catalysed by aspartate--ammonia ligase: N008_15480.
L-Asparagine <=> L-Aspartate. L-Asparagine + H2O <=> L-Aspartate + Ammonia (R00485, EC 3.5.1.1). Catalysed by L-asparaginase: N008_01025; L-asparaginase / beta-aspartyl-peptidase: N008_12540, N008_16500.
Sulfate <=> Adenylyl sulfate. ATP + Sulfate <=> Diphosphate + Adenylyl sulfate (R00529, EC 2.7.7.4). Catalysed by sulfate adenylyltransferase subunit 1: N008_15445; sulfate adenylyltransferase subunit 2: N008_15450.
L-Asparagine <=> L-Aspartate. ATP + L-Aspartate + L-Glutamine + H2O <=> AMP + Diphosphate + L-Asparagine + L-Glutamate (R00578, EC 6.3.5.4). Catalysed by asparagine synthase (glutamine-hydrolysing): N008_04015.
N-Acetylornithine <=> L-Ornithine. N-Acetylornithine + H2O <=> Acetate + L-Ornithine (R00669, EC 3.5.1.16). Catalysed by acetylornithine deacetylase: N008_02870.
Ethanol <=> Acetaldehyde. Ethanol + NADP+ <=> Acetaldehyde + NADPH + H+ (R00746, EC 1.1.1.2). Catalysed by alcohol dehydrogenase (NADP+): N008_04975.
5-Phosphoribosylamine <=> 5-Phospho-alpha-D-ribose 1-diphosphate. 5-Phosphoribosylamine + Diphosphate + L-Glutamate <=> L-Glutamine + 5-Phospho-alpha-D-ribose 1-diphosphate + H2O (R01072, EC 2.4.2.14). Catalysed by amidophosphoribosyltransferase: N008_10320.
L-Leucine <=> 4-Methyl-2-oxopentanoate. L-Leucine + H2O + NAD+ <=> 4-Methyl-2-oxopentanoate + Ammonia + NADH + H+ (R01088, EC 1.4.1.9). Catalysed by leucine dehydrogenase: N008_07735.
L-Leucine <=> 4-Methyl-2-oxopentanoate. L-Leucine + 2-Oxoglutarate <=> 4-Methyl-2-oxopentanoate + L-Glutamate (R01090, EC 2.6.1.42). Catalysed by branched-chain amino acid aminotransferase: N008_13185.
alpha-D-Glucose <=> beta-D-Glucose (R01602, EC 5.1.3.3). Catalysed by aldose 1-epimerase: N008_02595.
N-Acetylornithine <=> N-Acetyl-L-glutamate 5-semialdehyde. N-Acetylornithine + 2-Oxoglutarate <=> N-Acetyl-L-glutamate 5-semialdehyde + L-Glutamate (R02283, EC 2.6.1.11). Catalysed by acetylornithine/N-succinyldiaminopimelate aminotransferase: N008_02840.
Prunasin <=> Mandelonitrile. Prunasin + H2O <=> Mandelonitrile + D-Glucose (R02558, EC 3.2.1.21). Catalysed by beta-glucosidase: N008_09585, N008_15020; beta-glucosidase: N008_16565.
Long-chain acyl-CoA <=> Long-chain alcohol. Long-chain acyl-CoA + 2 NADPH + 2 H+ <=> Long-chain alcohol + 2 NADP+ + CoA (R10104, EC 1.2.1.84). Catalysed by alcohol-forming fatty acyl-CoA reductase: N008_09435.
Prunasin <=> Amygdalin. Prunasin + D-Glucose <=> Amygdalin + H2O (R02985, EC 3.2.1.21). Catalysed by beta-glucosidase: N008_09585, N008_15020; beta-glucosidase: N008_16565.
(S)-3-Hydroxybutanoyl-CoA <=> Crotonoyl-CoA. (S)-3-Hydroxybutanoyl-CoA <=> Crotonoyl-CoA + H2O (R03026, EC 4.2.1.150). Catalysed by short-chain-enoyl-CoA hydratase: N008_05830.
5-Phosphoribosylamine <=> 5'-Phosphoribosylglycinamide. ATP + 5-Phosphoribosylamine + Glycine <=> ADP + Orthophosphate + 5'-Phosphoribosylglycinamide (R04144, EC 6.3.4.13). Catalysed by phosphoribosylamine---glycine ligase: N008_10310.
5'-Phosphoribosylglycinamide <=> 5'-Phosphoribosyl-N-formylglycinamide. 10-Formyltetrahydrofolate + 5'-Phosphoribosylglycinamide <=> Tetrahydrofolate + 5'-Phosphoribosyl-N-formylglycinamide (R04325, EC 2.1.2.2). Catalysed by phosphoribosylglycinamide formyltransferase 1: N008_10315.
5'-Phosphoribosyl-N-formylglycinamide <=> 2-(Formamido)-N1-(5'-phosphoribosyl)acetamidine. ATP + 5'-Phosphoribosyl-N-formylglycinamide + L-Glutamine + H2O <=> ADP + Orthophosphate + 2-(Formamido)-N1-(5'-phosphoribosyl)acetamidine + L-Glutamate (R04463, EC 6.3.5.3). Catalysed by phosphoribosylformylglycinamidine synthase subunit PurQ / glutaminase: N008_10295; phosphoribosylformylglycinamidine synthase subunit PurSL: N008_10290.
2-(Formamido)-N1-(5'-phosphoribosyl)acetamidine <=> Aminoimidazole ribotide. ATP + 2-(Formamido)-N1-(5'-phosphoribosyl)acetamidine <=> ADP + Orthophosphate + Aminoimidazole ribotide (R04208, EC 6.3.3.1). Catalysed by phosphoribosylformylglycinamidine cyclo-ligase: N008_10325.
Aminoimidazole ribotide <=> 5-Carboxyamino-1-(5-phospho-D-ribosyl)imidazole. ATP + Aminoimidazole ribotide + HCO3- <=> ADP + Orthophosphate + 5-Carboxyamino-1-(5-phospho-D-ribosyl)imidazole (R07404, EC 6.3.4.18). Catalysed by 5-(carboxyamino)imidazole ribonucleotide synthase: N008_02815.
5-Carboxyamino-1-(5-phospho-D-ribosyl)imidazole <=> 1-(5-Phospho-D-ribosyl)-5-amino-4-imidazolecarboxylate (R07405, EC 5.4.99.18). Catalysed by 5-(carboxyamino)imidazole ribonucleotide mutase: N008_02820, N008_02975.
1-(5-Phospho-D-ribosyl)-5-amino-4-imidazolecarboxylate <=> 1-(5'-Phosphoribosyl)-5-amino-4-(N-succinocarboxamide)-imidazole. ATP + 1-(5-Phospho-D-ribosyl)-5-amino-4-imidazolecarboxylate + L-Aspartate <=> ADP + Orthophosphate + 1-(5'-Phosphoribosyl)-5-amino-4-(N-succinocarboxamide)-imidazole (R04591, EC 6.3.2.6). Catalysed by phosphoribosylaminoimidazole-succinocarboxamide synthase: N008_10300.
1-(5'-Phosphoribosyl)-5-amino-4-(N-succinocarboxamide)-imidazole <=> 1-(5'-Phosphoribosyl)-5-amino-4-imidazolecarboxamide. 1-(5'-Phosphoribosyl)-5-amino-4-(N-succinocarboxamide)-imidazole <=> Fumarate + 1-(5'-Phosphoribosyl)-5-amino-4-imidazolecarboxamide (R04559, EC 4.3.2.2). Catalysed by adenylosuccinate lyase: N008_14215.
1-(5'-Phosphoribosyl)-5-amino-4-imidazolecarboxamide <=> 1-(5'-Phosphoribosyl)-5-formamido-4-imidazolecarboxamide. 10-Formyltetrahydrofolate + 1-(5'-Phosphoribosyl)-5-amino-4-imidazolecarboxamide <=> Tetrahydrofolate + 1-(5'-Phosphoribosyl)-5-formamido-4-imidazolecarboxamide (R04560, EC 2.1.2.3). Catalysed by phosphoribosylaminoimidazolecarboxamide formyltransferase / IMP cyclohydrolase: N008_05480.
2-Octaprenyl-6-methoxy-1,4-benzoquinone <=> 2-Octaprenyl-3-methyl-6-methoxy-1,4-benzoquinone. 2-Octaprenyl-6-methoxy-1,4-benzoquinone + S-Adenosyl-L-methionine <=> 2-Octaprenyl-3-methyl-6-methoxy-1,4-benzoquinone + S-Adenosyl-L-homocysteine (R04990). Catalysed by demethylmenaquinone methyltransferase / 2-methoxy-6-polyprenyl-1,4-benzoquinol methylase: N008_19255.
UDP-glucose <=> Amylose. UDP-glucose + Amylose <=> UDP + Amylose (R00292, EC 2.4.1.11). Catalysed by glycogen synthase: N008_14405.
D-Fructose <=> D-Fructose 6-phosphate. ATP + D-Fructose <=> ADP + D-Fructose 6-phosphate (R00760, EC 2.7.1.4). Catalysed by fructokinase: N008_01810, N008_06380.
Sucrose <=> D-Fructose. Sucrose + H2O <=> D-Fructose + D-Glucose (R00801, EC 3.2.1.20). Catalysed by alpha-glucosidase: N008_13895.
UDP-glucose <=> alpha,alpha'-Trehalose 6-phosphate. UDP-glucose + alpha-D-Glucose 6-phosphate <=> UDP + alpha,alpha'-Trehalose 6-phosphate (R02737, EC 2.4.1.15). Catalysed by trehalose 6-phosphate synthase/phosphatase: N008_16080.
alpha,alpha'-Trehalose 6-phosphate <=> alpha,alpha-Trehalose. alpha,alpha'-Trehalose 6-phosphate + H2O <=> alpha,alpha-Trehalose + Orthophosphate (R02778, EC 3.1.3.12). Catalysed by trehalose 6-phosphate synthase/phosphatase: N008_16080.
(S)-3-Methyl-2-oxopentanoic acid + Enzyme N6-(lipoyl)lysine <=> [Dihydrolipoyllysine-residue (2-methylpropanoyl)transferase] S-(2-methylbutanoyl)dihydrolipoyllysine + CO2 (R04225, EC 1.2.4.4). Catalysed by 2-oxoisovalerate dehydrogenase E1 component: N008_09890, N008_17510.
Prephytoene diphosphate <=> all-trans-Phytoene + Diphosphate (R07270, EC 2.5.1.32). Catalysed by 15-cis-phytoene synthase: N008_02200.
Enzyme N6-(dihydrolipoyl)lysine + NAD+ <=> Enzyme N6-(lipoyl)lysine + NADH + H+ (R07618, EC 1.8.1.4). Catalysed by dihydrolipoyl dehydrogenase: N008_02885, N008_10060, N008_21590.

[Other genes on the map]
N008_19635: hypothetical protein [K03621; EC 2.3.1.274]

[Modules complete in this genome]
Lysine biosynthesis, DAP aminotransferase pathway, aspartate => lysine (M00527)
Cysteine biosynthesis, serine => cysteine (M00021)
Tryptophan biosynthesis, chorismate => tryptophan (M00023)
Histidine biosynthesis, PRPP => histidine (M00026)
Glyoxylate cycle (M00012)
Threonine biosynthesis, aspartate => homoserine => threonine (M00018)
Heme biosynthesis, plants and bacteria, glutamate => heme (M00121)
Lycopene biosynthesis, geranylgeranyl-PP => lycopene (M00097)
dTDP-L-Rha biosynthesis, Glc-1P => dTDP-L-Rha (M00793)
Astaxanthin biosynthesis, beta-carotene => astaxanthin (M01044)
Zeaxanthin biosynthesis, lycopene => beta-carotene => zeaxanthin (M01045)
